A KEGG organism pathway
Organism: Clostridium ljungdahlii (Prokaryotes > Bacteria > Clostridia > Clostridium)
The steps and any description are KEGG's general ones. This genome's genes are matched to them by orthology.

Reaction sequence 1 (genes listed for only part of it):
(1) AMP => IMP. Reaction R00181. No gene is listed for this step.
(2) IMP => Inosine. IMP + H2O <=> Inosine + Orthophosphate (R01126, EC 3.1.3.5). Catalysed by 5'/3'-nucleotidase: surE (CLJU_c34740).
(3) From the substrate of step 1: AMP => Adenosine. AMP + H2O <=> Adenosine + Orthophosphate (R00183, EC 3.1.3.5). Catalysed by 5'/3'-nucleotidase: surE.
(4) Adenosine => Inosine. Adenosine + H2O <=> Inosine + Ammonia (R01560, EC 3.5.4.4). Catalysed by adenosine deaminase: CLJU_c28280; purine-nucleoside/S-methyl-5'-thioadenosine phosphorylase / adenosine deaminase: CLJU_c12360.
(5) Inosine <=> Hypoxanthine. Inosine + Orthophosphate <=> Hypoxanthine + alpha-D-Ribose 1-phosphate (R01863, EC 2.4.2.1). Catalysed by purine-nucleoside phosphorylase: punA (CLJU_c20750); purine-nucleoside/S-methyl-5'-thioadenosine phosphorylase / adenosine deaminase: CLJU_c12360.
(6) Hypoxanthine => Xanthine. Hypoxanthine + NAD+ + H2O <=> Xanthine + NADH + H+ (R01768, EC 1.17.1.4). Catalysed by xanthine dehydrogenase FAD-binding subunit: coxM (CLJU_c23610), CLJU_c23880, CLJU_c29920.
(7) Xanthine => Urate. Xanthine + NAD+ + H2O <=> Urate + NADH + H+ (R02103, EC 1.17.1.4). Catalysed by xanthine dehydrogenase FAD-binding subunit: coxM, CLJU_c23880, CLJU_c29920.

Reaction sequence 2 (genes listed for only part of it):
(1) IMP => Xanthosine 5'-phosphate. IMP + NAD+ + H2O <=> Xanthosine 5'-phosphate + NADH + H+ (R01130, EC 1.1.1.205). Catalysed by IMP dehydrogenase: guaB (CLJU_c37180).
(2) Xanthosine 5'-phosphate => GMP. ATP + Xanthosine 5'-phosphate + Ammonia <=> AMP + Diphosphate + GMP (R01230, EC 6.3.5.2). Catalysed by GMP synthase (glutamine-hydrolysing): guaA (CLJU_c37170). Alternatively: ATP + Xanthosine 5'-phosphate + L-Glutamine + H2O <=> AMP + Diphosphate + GMP + L-Glutamate (R01231, EC 6.3.5.2). Catalysed by GMP synthase (glutamine-hydrolysing): guaA.
(3) GMP <=> GDP. ATP + GMP <=> ADP + GDP (R00332, EC 2.7.4.8). Catalysed by guanylate kinase: gpk (CLJU_c12520).
(4) GDP <=> GTP. Reaction R00330. No gene is listed for this step.

Reaction sequence 3 (genes listed for only part of it):
(1) IMP => N6-(1,2-Dicarboxyethyl)-AMP. GTP + IMP + L-Aspartate <=> GDP + Orthophosphate + N6-(1,2-Dicarboxyethyl)-AMP (R01135, EC 6.3.4.4). Catalysed by adenylosuccinate synthase: purA (CLJU_c42350).
(2) N6-(1,2-Dicarboxyethyl)-AMP => AMP. N6-(1,2-Dicarboxyethyl)-AMP <=> Fumarate + AMP (R01083, EC 4.3.2.2). Catalysed by adenylosuccinate lyase: purB (CLJU_c13370).
(3) AMP <=> ADP. ATP + AMP <=> 2 ADP (R00127, EC 2.7.4.3). Catalysed by adenylate kinase: adk (CLJU_c40830).
(4) ADP <=> ATP. Reaction R00331. No gene is listed for this step.

Reaction sequence 4 (genes listed for only part of it):
(1) UMP <=> UDP. ATP + UMP <=> ADP + UDP (R00158, EC 2.7.4.22). Catalysed by uridylate kinase: pyrH (CLJU_c13040).
(2) UDP <=> UTP. Reaction R00156. No gene is listed for this step.
(3) UTP => CTP. ATP + UTP + Ammonia <=> ADP + Orthophosphate + CTP (R00571, EC 6.3.4.2). Catalysed by CTP synthase: pyrG (CLJU_c02200). Alternatively: ATP + UTP + L-Glutamine + H2O <=> ADP + Orthophosphate + CTP + L-Glutamate (R00573, EC 6.3.4.2). Catalysed by CTP synthase: pyrG.
(4) CTP <=> CDP. Reaction R00570. No gene is listed for this step.

Reaction sequence 5:
(1) GMP => Guanosine. GMP + H2O <=> Guanosine + Orthophosphate (R01227, EC 3.1.3.5). Catalysed by 5'/3'-nucleotidase: surE.
(2) Guanosine <=> Guanine. Guanosine + Orthophosphate <=> Guanine + alpha-D-Ribose 1-phosphate (R02147, EC 2.4.2.1). Catalysed by purine-nucleoside phosphorylase: punA; purine-nucleoside/S-methyl-5'-thioadenosine phosphorylase / adenosine deaminase: CLJU_c12360.
(3) Guanine => Xanthine. Guanine + H2O <=> Xanthine + Ammonia (R01676, EC 3.5.4.3). Catalysed by guanine deaminase: CLJU_c23960.
(4) Xanthine => Urate. Reaction R02103 (coxM, CLJU_c23880, CLJU_c29920), as in step 7 of reaction sequence 1.

Further reactions:
- ADP => dADP. dADP + Thioredoxin disulfide + H2O <=> Thioredoxin + ADP (R02017, EC 1.17.4.1). Catalysed by ribonucleoside-diphosphate reductase alpha chain: CLJU_c06840.
- GDP => dGDP. dGDP + Thioredoxin disulfide + H2O <=> GDP + Thioredoxin (R02019, EC 1.17.4.1). Catalysed by ribonucleoside-diphosphate reductase alpha chain: CLJU_c06840.
- CDP => dCDP. dCDP + Thioredoxin disulfide + H2O <=> Thioredoxin + CDP (R02024, EC 1.17.4.1). Catalysed by ribonucleoside-diphosphate reductase alpha chain: CLJU_c06840.
- UDP <=> dUDP. dUDP + Thioredoxin disulfide + H2O <=> Thioredoxin + UDP (R02018, EC 1.17.4.1). Catalysed by ribonucleoside-diphosphate reductase alpha chain: CLJU_c06840.
- dUTP => dUMP. dUTP + H2O <=> dUMP + Diphosphate (R02100, EC 3.6.1.23). Catalysed by dUTP diphosphatase: dut (CLJU_c10140).
- dTMP => dTDP. ATP + dTMP <=> ADP + dTDP (R02094, EC 2.7.4.9). Catalysed by dTMP kinase: tmk (CLJU_c01390).
- Adenine <=> AMP. AMP + Diphosphate <=> Adenine + 5-Phospho-alpha-D-ribose 1-diphosphate (R00190, EC 2.4.2.7). Catalysed by adenine phosphoribosyltransferase: apt (CLJU_c33720).
- Adenine => Hypoxanthine. Adenine + H2O <=> Hypoxanthine + Ammonia (R01244, EC 3.5.4.2). Catalysed by adenine deaminase: CLJU_c23940, adeC (CLJU_c26120), CLJU_c29900.
- Hypoxanthine => IMP. IMP + Diphosphate <=> Hypoxanthine + 5-Phospho-alpha-D-ribose 1-diphosphate (R01132, EC 2.4.2.8). Catalysed by hypoxanthine phosphoribosyltransferase: CLJU_c33920, hpt (CLJU_c41540).
- dGTP => Deoxyguanosine. dGTP + H2O <=> Deoxyguanosine + Triphosphate (R01856, EC 3.1.5.1). Catalysed by dGTPase: CLJU_c04120.
- dGMP => Deoxyguanosine. dGMP + H2O <=> Deoxyguanosine + Orthophosphate (R01968, EC 3.1.3.5). Catalysed by 5'/3'-nucleotidase: surE.
- Deoxyguanosine <=> Guanine. Deoxyguanosine + Orthophosphate <=> Guanine + 2-Deoxy-D-ribose 1-phosphate (R01969, EC 2.4.2.1). Catalysed by purine-nucleoside phosphorylase: punA.
- Guanine => GMP. GMP + Diphosphate <=> Guanine + 5-Phospho-alpha-D-ribose 1-diphosphate (R01229, EC 2.4.2.22, 2.4.2.8). Catalysed by hypoxanthine phosphoribosyltransferase: CLJU_c33920, hpt; xanthine phosphoribosyltransferase: CLJU_c15120.
- dGMP <=> dGDP. ATP + dGMP <=> ADP + dGDP (R02090, EC 2.7.4.8). Catalysed by guanylate kinase: gpk.
- Cytosine => Uracil. Cytosine + H2O <=> Uracil + Ammonia (R00974, EC 3.5.4.1). Catalysed by cytosine/creatinine deaminase: CLJU_c19230.
- Uracil => UMP. UMP + Diphosphate <=> Uracil + 5-Phospho-alpha-D-ribose 1-diphosphate (R00966, EC 2.4.2.9). Catalysed by uracil phosphoribosyltransferase: upp (CLJU_c02320); pyrimidine operon attenuation protein / uracil phosphoribosyltransferase: pyrR (CLJU_c10740).
- UMP => Uridine. UMP + H2O <=> Uridine + Orthophosphate (R00963, EC 3.1.3.5). Catalysed by 5'/3'-nucleotidase: surE.
- Uridine => UMP. ATP + Uridine <=> ADP + UMP (R00964, EC 2.7.1.48). Catalysed by uridine kinase: CLJU_c02840.
- Uridine => UMP. GTP + Uridine <=> GDP + UMP (R00968, EC 2.7.1.48). Catalysed by uridine kinase: CLJU_c02840.
- Uridine <=> Uracil. Uridine + Orthophosphate <=> Uracil + alpha-D-Ribose 1-phosphate (R01876, EC 2.4.2.2). Catalysed by pyrimidine-nucleoside phosphorylase: pdp (CLJU_c18160).
- CMP => Cytidine. CMP + H2O <=> Cytidine + Orthophosphate (R00511, EC 3.1.3.5). Catalysed by 5'/3'-nucleotidase: surE.
- Cytidine => CMP. ATP + Cytidine <=> ADP + CMP (R00513, EC 2.7.1.48). Catalysed by uridine kinase: CLJU_c02840.
- CMP <=> CDP. ATP + CMP <=> ADP + CDP (R00512, EC 2.7.4.25). Catalysed by CMP/dCMP kinase: cmk (CLJU_c21330).
- Cytidine => CMP. GTP + Cytidine <=> GDP + CMP (R00517, EC 2.7.1.48). Catalysed by uridine kinase: CLJU_c02840.
- Cytidine => Uridine. Cytidine + H2O <=> Uridine + Ammonia (R01878, EC 3.5.4.5). Catalysed by cytidine deaminase: cdd (CLJU_c18120).
- Cytidine <=> Cytosine. Cytidine + Orthophosphate <=> Cytosine + alpha-D-Ribose 1-phosphate (R02296, EC 2.4.2.2). Catalysed by pyrimidine-nucleoside phosphorylase: pdp.
- dCMP => dUMP. dCMP + H2O <=> dUMP + Ammonia (R01663, EC 3.5.4.12). Catalysed by dCMP deaminase: CLJU_c02330.
- dUMP => dUDP. ATP + dUMP <=> ADP + dUDP (R02098, EC 2.7.4.9). Catalysed by dTMP kinase: tmk.
- dUMP => Deoxyuridine. dUMP + H2O <=> Deoxyuridine + Orthophosphate (R02102, EC 3.1.3.5). Catalysed by 5'/3'-nucleotidase: surE.
- dCMP => Deoxycytidine. dCMP + H2O <=> Deoxycytidine + Orthophosphate (R01664, EC 3.1.3.5). Catalysed by 5'/3'-nucleotidase: surE.
- dCMP <=> dCDP. ATP + dCMP <=> ADP + dCDP (R01665, EC 2.7.4.25). Catalysed by CMP/dCMP kinase: cmk.
- Deoxycytidine => Deoxyuridine. Deoxycytidine + H2O <=> Deoxyuridine + Ammonia (R02485, EC 3.5.4.5). Catalysed by cytidine deaminase: cdd.
- dTMP => Thymidine. dTMP + H2O <=> Thymidine + Orthophosphate (R01569, EC 3.1.3.5). Catalysed by 5'/3'-nucleotidase: surE.
- Thymidine <=> Thymine. Thymidine + Orthophosphate <=> Thymine + 2-Deoxy-D-ribose 1-phosphate (R01570, EC 2.4.2.2). Catalysed by pyrimidine-nucleoside phosphorylase: pdp.
- dTTP => dTMP. dTTP + H2O <=> dTMP + Diphosphate (R11323, EC 3.6.1.-). Catalysed by nucleoside triphosphate pyrophosphatase: CLJU_c07200.
- Adenosine <=> Adenine. Adenosine + Orthophosphate <=> Adenine + alpha-D-Ribose 1-phosphate (R01561, EC 2.4.2.1). Catalysed by purine-nucleoside phosphorylase: punA; purine-nucleoside/S-methyl-5'-thioadenosine phosphorylase / adenosine deaminase: CLJU_c12360.
- Xanthine => Xanthosine 5'-phosphate. Xanthosine 5'-phosphate + Diphosphate <=> Xanthine + 5-Phospho-alpha-D-ribose 1-diphosphate (R02142, EC 2.4.2.22, 2.4.2.8). Catalysed by hypoxanthine phosphoribosyltransferase: CLJU_c33920, hpt; xanthine phosphoribosyltransferase: CLJU_c15120.
- Xanthosine 5'-phosphate => Xanthosine. Xanthosine 5'-phosphate + H2O <=> Xanthosine + Orthophosphate (R02719, EC 3.1.3.5). Catalysed by 5'/3'-nucleotidase: surE.
- Xanthosine <=> Xanthine. Xanthosine + Orthophosphate <=> Xanthine + alpha-D-Ribose 1-phosphate (R02297, EC 2.4.2.1). Catalysed by purine-nucleoside phosphorylase: punA.
- ATP => ADP. ATP + H2O <=> ADP + Orthophosphate (R00086, EC 3.6.1.15). Catalysed by nucleoside-triphosphatase: CLJU_c17140.
- ATP => dATP. ATP + Formate <=> dATP + CO2 + H2O (R11634, EC 1.1.98.6). Catalysed by ribonucleoside-triphosphate reductase (formate): nrdD (CLJU_c01840).
- GTP => dGTP. GTP + Formate <=> dGTP + CO2 + H2O (R11633, EC 1.1.98.6). Catalysed by ribonucleoside-triphosphate reductase (formate): nrdD.
- UTP => UMP. UTP + H2O <=> UMP + Diphosphate (R00662, EC 3.6.1.-). Catalysed by nucleoside triphosphate pyrophosphatase: CLJU_c07200.
- UTP => dUTP. UTP + Formate <=> dUTP + CO2 + H2O (R11635, EC 1.1.98.6). Catalysed by ribonucleoside-triphosphate reductase (formate): nrdD.
- CTP => CMP. CTP + H2O <=> CMP + Diphosphate (R00515, EC 3.6.1.-). Catalysed by nucleoside triphosphate pyrophosphatase: CLJU_c07200.
- CTP => dCTP. CTP + Formate <=> dCTP + CO2 + H2O (R11636, EC 1.1.98.6). Catalysed by ribonucleoside-triphosphate reductase (formate): nrdD.
- XTP => Xanthosine 5'-phosphate. XTP + H2O <=> Xanthosine 5'-phosphate + Diphosphate (R02720, EC 3.6.1.66). Catalysed by XTP/dITP diphosphohydrolase: CLJU_c36850.
- dITP => 2'-Deoxyinosine 5'-phosphate. dITP + H2O <=> 2'-Deoxyinosine 5'-phosphate + Diphosphate (R03531, EC 3.6.1.66). Catalysed by XTP/dITP diphosphohydrolase: CLJU_c36850.
- 2'-Deoxyinosine 5'-phosphate => Deoxyinosine. 2'-Deoxyinosine 5'-phosphate + H2O <=> Deoxyinosine + Orthophosphate (R12958, EC 3.1.3.5). Catalysed by 5'/3'-nucleotidase: surE.
- Deoxyinosine <=> Hypoxanthine. Deoxyinosine + Orthophosphate <=> Hypoxanthine + 2-Deoxy-D-ribose 1-phosphate (R02748, EC 2.4.2.1). Catalysed by purine-nucleoside phosphorylase: punA.
- dAMP <=> dADP. ATP + dAMP <=> ADP + dADP (R01547, EC 2.7.4.3). Catalysed by adenylate kinase: adk.
- dAMP => Deoxyadenosine. dAMP + H2O <=> Deoxyadenosine + Orthophosphate (R02088, EC 3.1.3.5). Catalysed by 5'/3'-nucleotidase: surE.
- Deoxyadenosine => Deoxyinosine. Deoxyadenosine + H2O <=> Deoxyinosine + Ammonia (R02556, EC 3.5.4.4). Catalysed by adenosine deaminase: CLJU_c28280.
- Deoxyadenosine <=> Adenine. Deoxyadenosine + Orthophosphate <=> Adenine + 2-Deoxy-D-ribose 1-phosphate (R02557, EC 2.4.2.1). Catalysed by purine-nucleoside phosphorylase: punA.

The pathway described above: Nucleotide metabolism - Clostridium ljungdahlii
KEGG pathway clj01232
Class: Pathway map
